A KEGG organism pathway
Organism: Bacillus sp. FJAT-18017 (Prokaryotes > Bacteria > Bacilli > Bacillus)
Genes are placed on KEGG's reference pathway by orthology. The organism may not use every step.
Only part of this genome's gene assignments is listed here.

Reactions
D-Fructose => D-Fructose 6-phosphate. ATP + D-Fructose <=> ADP + D-Fructose 6-phosphate (R00760, EC 2.7.1.4). Catalysed by fructokinase: AM500_01135.
D-Fructose 1,6-bisphosphate => D-Fructose 6-phosphate. D-Fructose 1,6-bisphosphate + H2O <=> D-Fructose 6-phosphate + Orthophosphate (R00762, EC 3.1.3.11). Catalysed by fructose-1,6-bisphosphatase II: glpX (AM500_01885).
D-Fructose 1,6-bisphosphate <=> D-Glyceraldehyde 3-phosphate. D-Fructose 1,6-bisphosphate <=> Glycerone phosphate + D-Glyceraldehyde 3-phosphate (R01068, EC 4.1.2.13). Catalysed by fructose-bisphosphate aldolase, class II: AM500_01870.
D-Glyceraldehyde 3-phosphate <=> Glycerone phosphate (R01015, EC 5.3.1.1). Catalysed by triosephosphate isomerase (TIM): tpiA (AM500_02980).
D-Fructose 1-phosphate <=> Glycerone phosphate + D-Glyceraldehyde (R02568, EC 4.1.2.13). Catalysed by fructose-bisphosphate aldolase, class II: AM500_01870.

This pathway is Fructose and mannose metabolism - Bacillus sp. FJAT-18017.
KEGG pathway bacf00051
Class: Metabolism > Carbohydrate metabolism
